gapseq_com (YunliEricHsieh/IMIC): ketogenesis
Organism: an organism or community that the file does not name
7 reactions and 14 genes.
The model file names no subsystems; reactions are grouped by the subsystem or pathway that their identifiers have in BiGG, VMH, KEGG or MetaCyc, so a group may be only a fragment of its pathway.

1. (S)-3-hydroxy-3-methylglutaryl-CoA acetoacetate-lyase (acetyl-CoA-forming)
   HMG-CoA-c0 -> Acetyl-CoA-c0 + Acetoacetate-c0  (c 8)
   Genes: HLX50_08820 or HLX50_09600 or HLX50_19075 or HLX50_20965

2. Acetyl-CoA:acetyl-CoA C-acetyltransferase
   2 Acetyl-CoA-c0 -> Acetoacetyl-CoA-c0 + CoA-c0  (c 8)
   Genes: HLX50_09790

3. Acetyl-CoA:acetyl-CoA C-acetyltransferase
   Acetoacetyl-CoA-c0 + CoA-c0 -> 2 Acetyl-CoA-c0  (c 8)
   Genes: HLX50_12885

4. butanoyl-CoA:acetyl-CoA C-butanoyltransferase
   Acetyl-CoA-c0 + Butyryl-CoA-c0 -> 3-Oxohexanoyl-CoA-c0 + CoA-c0  (c 8)
   Genes: HLX50_02140 or HLX50_04245 or HLX50_07185 or HLX50_08315 or HLX50_16200

5. butanoyl-CoA:acetyl-CoA C-butanoyltransferase
   3-Oxohexanoyl-CoA-c0 + CoA-c0 -> Acetyl-CoA-c0 + Butyryl-CoA-c0  (c 8)
   Genes: HLX50_04830

6. 3-hydroxy-3-(4-methylpent-3-en-1-yl)glutaryl-CoA acetate-lyase (7-methyl-3-oxooct-6-enoyl-CoA-forming)
   3-Hydroxy-3-(4-methylpent-3-en-1-yl)glutaryl-CoA-c0 -> Acetate-c0 + 7-Methyl-3-oxo-6-octenoyl-CoA-c0  (c 8)
   Genes: HLX50_07270

7. 3-hydroxy-3-(4-methylpent-3-en-1-yl)glutaryl-CoA acetate-lyase (7-methyl-3-oxooct-6-enoyl-CoA-forming)
   Acetate-c0 + 7-Methyl-3-oxo-6-octenoyl-CoA-c0 -> 3-Hydroxy-3-(4-methylpent-3-en-1-yl)glutaryl-CoA-c0  (c 8)
   Genes: HLX50_04290

Genes: HLX50_09790, HLX50_02140, HLX50_04245, HLX50_07185, HLX50_08315, HLX50_16200, HLX50_08820, HLX50_09600, HLX50_19075, HLX50_20965, HLX50_07270, HLX50_12885, HLX50_04830, HLX50_04290